One subsystem of AGORA 1.03 Mycoplasma hominis ATCC 23114, a genome-scale metabolic model of Mycoplasma hominis ATCC 23114: 5 reactions and 3 genes.

reaction | equation | compartment | EC | gene rule | PMID
Deoxycytidine Deaminase | Deoxycytidine + H2O + H+ => Deoxyuridine + Ammonium | cytosol | 3.5.4.5 | g.26459.CDS.507 | -
P1,P4-Bis(5-nucleosyl)-tetraphosphate nucleotidohydrolase | H2O + P1,P4-Bis(5-uridyl) tetraphosphate; UppppU <=> 2 H+ + UMP + UTP | cytosol | - | g.26459.CDS.316 | -
Cytidine Deaminase | Cytidine + H2O + H+ => Ammonium + Uridine | cytosol | 3.5.4.5 | g.26459.CDS.507 | -
Pyrimidine-Nucleoside Phosphorylase (Uracil) | phosphate + Uridine <=> alpha-D-Ribose 1-phosphate + uracil | cytosol | 2.4.2.2, 2.4.2.3 | g.26459.CDS.231 | -
pyrimidine nucleoside phosphorylase cytosine | cytosine + alpha-D-Ribose 1-phosphate <=> Cytidine + phosphate | cytosol | - | g.26459.CDS.231 | -

Subsystem: Pyrimidine catabolism